Purine and Pyrimidine Biosynthesis in Escherichia coli str. K-12 substr. MG1655
Subsystem of mannoseanaerobicNO3 (SBRG/MetPath), a genome-scale metabolic model of Escherichia coli str. K-12 substr. MG1655. It holds 25 reactions and 22 genes.

1. Phosphoribosylaminoimidazole carboxylase (mutase rxn), EC 5.4.99.18
   5-amino-1-(5-phospho-D-ribosyl)imidazole-4-carboxylate <=> 5-phosphoribosyl-5-carboxyaminoimidazole  (cytosol)
   Genes: purE [b0523]

2. Aspartate carbamoyltransferase, EC 2.1.3.2
   L-Aspartate + Carbamoyl phosphate => N-Carbamoyl-L-aspartate + H+ + Phosphate  (cytosol)
   Genes: (pyrI [b4244] and pyrB [b4245]) or pyrB [b4245]

3. Dihydroorotase, EC 3.5.2.3
   (S)-Dihydroorotate + H2O <=> N-Carbamoyl-L-aspartate + H+  (cytosol)
   Genes: pyrC [b1062]

4. CTP synthase (glutamine), EC 6.3.4.2
   ATP + L-Glutamine + H2O + UTP => ADP + CTP + L-Glutamate + 2 H+ + Phosphate  (cytosol)
   Genes: pyrG [b2780]

5. Dihydoorotic acid dehydrogenase (quinone8)
   (S)-Dihydroorotate + Ubiquinone-8 => Orotate + Ubiquinol-8  (cytosol)
   Genes: pyrD [b0945]

6. Orotate phosphoribosyltransferase, EC 2.4.2.10
   Orotidine 5'-phosphate + Diphosphate <=> Orotate + 5-Phospho-alpha-D-ribose 1-diphosphate  (cytosol)
   Genes: pyrE [b3642]

7. Glutamine phosphoribosyldiphosphate amidotransferase, EC 2.4.2.14
   L-Glutamine + H2O + 5-Phospho-alpha-D-ribose 1-diphosphate => L-Glutamate + Diphosphate + 5-Phospho-beta-D-ribosylamine  (cytosol)
   Genes: purF [b2312]

8. Phosphoribosylglycinamide synthase, EC 6.3.4.13
   ATP + Glycine + 5-Phospho-beta-D-ribosylamine <=> ADP + N1-(5-Phospho-D-ribosyl)glycinamide + H+ + Phosphate  (cytosol)
   Genes: purD [b4005]

9. Phosphoribosylglycinamide formyltransferase, EC 2.1.2.2
   10-Formyltetrahydrofolate + N1-(5-Phospho-D-ribosyl)glycinamide <=> N2-Formyl-N1-(5-phospho-D-ribosyl)glycinamide + H+ + 5,6,7,8-Tetrahydrofolate  (cytosol)
   Genes: purN [b2500]

10. Phosphoribosylformylglycinamidine synthase, EC 6.3.5.3
   ATP + N2-Formyl-N1-(5-phospho-D-ribosyl)glycinamide + L-Glutamine + H2O => ADP + 2-(Formamido)-N1-(5-phospho-D-ribosyl)acetamidine + L-Glutamate + H+ + Phosphate  (cytosol)
   Genes: purL [b2557]

11. Phosphoribosylaminoimidazole synthase, EC 6.3.3.1
   ATP + 2-(Formamido)-N1-(5-phospho-D-ribosyl)acetamidine => ADP + 5-amino-1-(5-phospho-D-ribosyl)imidazole + 2 H+ + Phosphate  (cytosol)
   Genes: purM [b2499]

12. Phosphoribosylaminoimidazole carboxylase, EC 6.3.4.18
   5-amino-1-(5-phospho-D-ribosyl)imidazole + ATP + Bicarbonate => 5-phosphoribosyl-5-carboxyaminoimidazole + ADP + H+ + Phosphate  (cytosol)
   Genes: purK [b0522]

13. Phosphoribosylaminoimidazolecarboxamide formyltransferase, EC 2.1.2.3
   10-Formyltetrahydrofolate + 5-Amino-1-(5-Phospho-D-ribosyl)imidazole-4-carboxamide <=> 5-Formamido-1-(5-phospho-D-ribosyl)imidazole-4-carboxamide + 5,6,7,8-Tetrahydrofolate  (cytosol)
   Genes: purH [b4006]

14. IMP cyclohydrolase, EC 2.1.2.3, 3.5.4.10
   H2O + IMP <=> 5-Formamido-1-(5-phospho-D-ribosyl)imidazole-4-carboxamide  (cytosol)
   Genes: purH [b4006]

15. GAR transformylase-T, EC 2.1.2, 2.1.2.-
   ATP + Formate + N1-(5-Phospho-D-ribosyl)glycinamide => ADP + N2-Formyl-N1-(5-phospho-D-ribosyl)glycinamide + H+ + Phosphate  (cytosol)
   Genes: purT [b1849]

16. Dihydroorotic acid (menaquinone-8)
   (S)-Dihydroorotate + Menaquinone 8 => Menaquinol 8 + Orotate  (cytosol)
   Genes: pyrD [b0945]

17. Orotidine-5'-phosphate decarboxylase, EC 4.1.1.23
   H+ + Orotidine 5'-phosphate => CO2 + UMP  (cytosol)
   Genes: pyrF [b1281]

18. Phosphoribosylaminoimidazolesuccinocarboxamide synthase, EC 6.3.2.6
   5-amino-1-(5-phospho-D-ribosyl)imidazole-4-carboxylate + L-Aspartate + ATP => (S)-2-[5-Amino-1-(5-phospho-D-ribosyl)imidazole-4-carboxamido]succinate + ADP + H+ + Phosphate  (cytosol)
   Genes: purC [b2476]

19. Adenylosuccinate lyase, EC 4.3.2.2
   (S)-2-[5-Amino-1-(5-phospho-D-ribosyl)imidazole-4-carboxamido]succinate <=> 5-Amino-1-(5-Phospho-D-ribosyl)imidazole-4-carboxamide + Fumarate  (cytosol)
   Genes: purB [b1131]

20. Adenylsuccinate lyase, EC 4.3.2.2
   N6-(1,2-Dicarboxyethyl)-AMP <=> AMP + Fumarate  (cytosol)
   Genes: purB [b1131]

21. Fumarate dependent DHORD, EC 1.3.98.1
   (S)-Dihydroorotate + Fumarate => Orotate + Succinate  (cytosol)

22. Adenylosuccinate synthase, EC 6.3.4.4
   L-Aspartate + GTP + IMP => N6-(1,2-Dicarboxyethyl)-AMP + GDP + 2 H+ + Phosphate  (cytosol)
   Genes: purA [b4177]

23. GMP reductase, EC 1.7.1.7
   GMP + 2 H+ + NADPH => IMP + NADP+ + Ammonium  (cytosol)
   Genes: guaC [b0104]

24. IMP dehydrogenase, EC 1.1.1.205
   H2O + IMP + NAD+ => H+ + NADH + Xanthosine 5'-phosphate  (cytosol)
   Genes: guaB [b2508]

25. GMP synthase, EC 6.3.5.2
   ATP + L-Glutamine + H2O + Xanthosine 5'-phosphate => AMP + L-Glutamate + GMP + 2 H+ + Diphosphate  (cytosol)
   Genes: guaA [b2507]

Genes: purB, purA, purH, purK, purE, pyrI, pyrB, pyrG, pyrD, pyrC, purN, purT, purF, guaC, guaA, guaB, pyrF, pyrE, purD, purM, purC, purL